Other glycan degradation - Shigella flexneri 2002017 (serotype Fxv)
KEGG pathway sfe00511
Organism: Shigella flexneri 2002017 (serotype Fxv) (Prokaryotes > Bacteria > Enterobacteria > Shigella)
The steps and any description are KEGG's general ones. This genome's genes are matched to them by orthology.
Class: Metabolism > Glycan biosynthesis and metabolism

## Genes
ebgA (SFxv_3423): Evolved beta-D-galactosidase, alpha subunit [K12111; EC 3.2.1.23]
ebgC (SFxv_3424): Evolved beta-D-galactosidase, beta subunit [K12112]
